Cardiolipin Biosynthesis CL(22:6(4Z,7Z,10Z,13Z,16Z,19Z)/20:3(11Z,14Z,17Z)/20:2(11Z,14Z)/18:0) (SMP0335136)

Organism: Mus musculus
Category: Metabolite Pathway / Metabolic

Description
Cardiolipin (CL) is an important component of the inner mitochondrial membrane where it constitutes about 20% of the total lipid composition. It is essential for the optimal function of numerous enzymes that are involved in mitochondrial energy metabolism (Wikipedia). Cardiolipin biosynthesis occurs mainly in the mitochondria, but there also exists an alternative synthesis route for CDP-diacylglycerol that takes place in the endoplasmic reticulum. This second route may supplement this pathway. All membrane-localized enzymes are coloured dark green in the image. First, dihydroxyacetone phosphate (or glycerone phosphate) from glycolysis is used by the cytosolic enzyme glycerol-3-phosphate dehydrogenase [NAD(+)] to synthesize sn-glycerol 3-phosphate. Second, the mitochondrial outer membrane enzyme glycerol-3-phosphate acyltransferase esterifies an acyl-group to the sn-1 position of sn-glycerol 3-phosphate to form 1-acyl-sn-glycerol 3-phosphate (lysophosphatidic acid or LPA). Third, the enzyme 1-acyl-sn-glycerol-3-phosphate acyltransferase converts LPA into phosphatidic acid (PA or 1,2-diacyl-sn-glycerol 3-phosphate) by esterifying an acyl-group to the sn-2 position of the glycerol backbone. PA is then transferred to the inner mitochondrial membrane to continue cardiolipin synthesis. Fourth, magnesium-dependent phosphatidate cytidylyltransferase catalyzes the conversion of PA into CDP-diacylglycerol. Fifth, CDP-diacylglycerol--glycerol-3-phosphate 3-phosphatidyltransferase synthesizes phosphatidylglycerophosphate (PGP). Sixth, phosphatidylglycerophosphatase and protein-tyrosine phosphatase dephosphorylates PGP to form phosphatidylglycerol (PG). Last, cardiolipin synthase catalyzes the synthesis of cardiolipin by transferring a phosphatidyl group from a second CDP-diacylglycerol to PG. It requires a divalent metal cation cofactor.

References
PMID 3027100, PMID 3755721, PMID 3015943, PMID 1721057, PMID 16682971, PMID 16141072